Cysteine and methionine metabolism - Sphingopyxis sp. EG6
KEGG pathway speg00270
Organism: Sphingopyxis sp. EG6 (Prokaryotes > Bacteria > Alphaproteobacteria > Sphingopyxis)
The steps and any description are KEGG's general ones. This genome's genes are matched to them by orthology.
Only part of this genome's gene assignments is listed here.
Class: Metabolism > Amino acid metabolism

[Cysteine biosynthesis, serine => cysteine (module M00021, complete in this genome)]
1) L-Serine <=> O-Acetyl-L-serine. L-Serine + Acetyl-CoA <=> O-Acetyl-L-serine + CoA (R00586, EC 2.3.1.30). Catalysed by serine O-acetyltransferase: SPYCW_1171.
2) O-Acetyl-L-serine + Hydrogen sulfide => L-Cysteine. O-Acetyl-L-serine + Hydrogen sulfide <=> L-Cysteine + Acetate (R00897, EC 2.5.1.47). Catalysed by cysteine synthase: cysK4 (SPYCW_1584), SPYCW_2213.

[Methionine biosynthesis, aspartate => homoserine => methionine (module M00017, partly present)]
1) L-Aspartate => 4-Phospho-L-aspartate. ATP + L-Aspartate <=> ADP + 4-Phospho-L-aspartate (R00480, EC 2.7.2.4). Catalysed by aspartate kinase: SPYCW_2427.
2) 4-Phospho-L-aspartate => L-Aspartate 4-semialdehyde. L-Aspartate 4-semialdehyde + Orthophosphate + NADP+ <=> 4-Phospho-L-aspartate + NADPH + H+ (R02291, EC 1.2.1.11). Catalysed by aspartate-semialdehyde dehydrogenase: asd (SPYCW_2794).
3) L-Aspartate 4-semialdehyde <=> L-Homoserine. L-Homoserine + NAD+ <=> L-Aspartate 4-semialdehyde + NADH + H+ (R01773, EC 1.1.1.3). Catalysed by homoserine dehydrogenase: SPYCW_3426. Alternatively: L-Homoserine + NADP+ <=> L-Aspartate 4-semialdehyde + NADPH + H+ (R01775, EC 1.1.1.3). Catalysed by homoserine dehydrogenase: SPYCW_3426.
4) L-Homoserine <=> O-Succinyl-L-homoserine. Succinyl-CoA + L-Homoserine <=> CoA + O-Succinyl-L-homoserine (R01777, EC 2.3.1.46). Catalysed by homoserine O-acetyltransferase/O-succinyltransferase: SPYCW_1857, metX (SPYCW_3193).
5) O-Succinyl-L-homoserine => L-Cystathionine. Reaction R03260.
6) From the product of step 3: L-Homoserine => O-Phospho-L-homoserine. Reaction R01771.
7) O-Phospho-L-homoserine => L-Cystathionine. Reaction R13363.
8) L-Cystathionine => L-Homocysteine. L-Cystathionine + H2O <=> L-Homocysteine + Ammonia + Pyruvate (R01286, EC 4.4.1.13). Catalysed by cysteine-S-conjugate beta-lyase: SPYCW_3520.
9) L-Homocysteine => L-Methionine. Reaction R00946 or R04405.

[Methionine degradation (module M00035, partly present)]
1) L-Methionine => S-Adenosyl-L-methionine. Orthophosphate + Diphosphate + S-Adenosyl-L-methionine <=> ATP + L-Methionine + H2O (R00177, EC 2.5.1.6). Catalysed by S-adenosylmethionine synthetase: SPYCW_0238.
2) S-Adenosyl-L-methionine => S-Adenosyl-L-homocysteine. Reaction R04858.
3) S-Adenosyl-L-homocysteine => L-Homocysteine. S-Adenosyl-L-homocysteine + H2O <=> Adenosine + L-Homocysteine (R00192, EC 3.13.2.1). Catalysed by adenosylhomocysteinase: ahcY (SPYCW_3060).
4) L-Serine + L-Homocysteine => L-Cystathionine. Reaction R01290.

[Further reactions]
* 5'-Methylthioadenosine => 5-Methylthio-D-ribose. 5'-Methylthioadenosine + H2O <=> Adenine + 5-Methylthio-D-ribose (R01401, EC 3.2.2.9). Catalysed by adenosylhomocysteine nucleosidase: SPYCW_2906.
* 5'-Methylthioadenosine => S-Methyl-5-thio-D-ribose 1-phosphate. 5'-Methylthioadenosine + Orthophosphate <=> Adenine + S-Methyl-5-thio-D-ribose 1-phosphate (R01402, EC 2.4.2.28). Catalysed by purine-nucleoside/S-methyl-5'-thioadenosine phosphorylase / adenosine deaminase: SPYCW_0663.
* S-Adenosyl-L-homocysteine => S-Ribosyl-L-homocysteine. S-Adenosyl-L-homocysteine + H2O <=> S-Ribosyl-L-homocysteine + Adenine (R00194, EC 3.2.2.9). Catalysed by adenosylhomocysteine nucleosidase: SPYCW_2906.
* L-Methionine => Methanethiol. L-Methionine + H2O <=> Methanethiol + Ammonia + 2-Oxobutanoate (R00654, EC 4.4.1.11). Catalysed by methionine-gamma-lyase: SPYCW_0661, mdeA (SPYCW_0694).
* L-Homoserine => O-Acetyl-L-homoserine. Acetyl-CoA + L-Homoserine <=> CoA + O-Acetyl-L-homoserine (R01776, EC 2.3.1.31). Catalysed by homoserine O-acetyltransferase/O-succinyltransferase: SPYCW_1857, metX.
* 2-Oxobutanoate <=> (S)-2-Aminobutanoate. (S)-2-Aminobutanoate + 2-Oxoglutarate <=> 2-Oxobutanoate + L-Glutamate (R10991, EC 2.6.1.42). Catalysed by branched-chain amino acid aminotransferase: ilvE2 (SPYCW_0578), SPYCW_1762.
* (S)-2-Aminobutanoate => gamma-L-Glutamyl-L-2-aminobutyrate. ATP + L-Glutamate + (S)-2-Aminobutanoate <=> ADP + Orthophosphate + gamma-L-Glutamyl-L-2-aminobutyrate (R10993, EC 6.3.2.2). Catalysed by glutamate---cysteine ligase: SPYCW_0037.
* O-Succinyl-L-homoserine => L-Homocysteine. O-Succinyl-L-homoserine + Hydrogen sulfide <=> L-Homocysteine + Succinate (R01288, EC 2.5.1.-). Catalysed by O-succinylhomoserine sulfhydrylase: SPYCW_1411.
* L-Cysteine <=> Pyruvate. L-Cysteine + H2O <=> Hydrogen sulfide + Pyruvate + Ammonia (R00782, EC 4.4.1.13). Catalysed by cysteine-S-conjugate beta-lyase: SPYCW_3520.
* 3-Sulfino-L-alanine => 3-Sulfinylpyruvate. 3-Sulfino-L-alanine + 2-Oxoglutarate <=> 3-Sulfinylpyruvate + L-Glutamate (R02619, EC 2.6.1.1). Catalysed by aspartate aminotransferase: SPYCW_2762.
* Mercaptopyruvate => Pyruvate. Mercaptopyruvate + Thioredoxin <=> Hydrogen sulfide + Pyruvate + Thioredoxin disulfide (R03105, EC 2.8.1.2). Catalysed by thiosulfate/3-mercaptopyruvate sulfurtransferase: SPYCW_0104.
* L-Cysteine <=> Mercaptopyruvate. L-Cysteine + 2-Oxoglutarate <=> Mercaptopyruvate + Glutamate (R00896, EC 2.6.1.1). Catalysed by aspartate aminotransferase: SPYCW_2762.
* L-Cysteate <=> 3-Sulfopyruvate. L-Cysteate + 2-Oxoglutarate <=> 3-Sulfopyruvate + L-Glutamate (R02433, EC 2.6.1.1). Catalysed by aspartate aminotransferase: SPYCW_2762.
* L-Cystine => Thiocysteine. L-Cystine + H2O <=> Pyruvate + Ammonia + Thiocysteine (R02408, EC 4.4.1.13). Catalysed by cysteine-S-conjugate beta-lyase: SPYCW_3520.
* L-Serine => Dehydroalanine. L-Serine <=> Dehydroalanine + H2O (R00590, EC 4.3.1.17). Catalysed by L-serine dehydratase: SPYCW_2609.
* O-Phospho-L-serine <=> 3-Phosphonooxypyruvate. O-Phospho-L-serine + 2-Oxoglutarate <=> 3-Phosphonooxypyruvate + L-Glutamate (R04173, EC 2.6.1.52). Catalysed by phosphoserine aminotransferase: serC (SPYCW_0700).
* 3-Phosphonooxypyruvate <=> 3-Phospho-D-glycerate. 3-Phospho-D-glycerate + NAD+ <=> 3-Phosphonooxypyruvate + NADH + H+ (R01513, EC 1.1.1.95). Catalysed by D-3-phosphoglycerate dehydrogenase / 2-oxoglutarate reductase: SPYCW_0699.
* O-Phospho-L-serine => L-Cysteine. O-Phospho-L-serine + Hydrogen sulfide <=> L-Cysteine + Orthophosphate (R07274, EC 2.5.1.47). Catalysed by cysteine synthase: cysK4, SPYCW_2213.
* L-Methionine S-oxide => L-Methionine. L-Methionine + Thioredoxin disulfide + H2O <=> L-Methionine S-oxide + Thioredoxin (R02025, EC 1.8.4.14). Catalysed by L-methionine (R)-S-oxide reductase: SPYCW_0383.
* (2R)-3-Sulfolactate <=> 3-Sulfopyruvate. (2R)-3-Sulfolactate + NAD+ <=> 3-Sulfopyruvate + NADH + H+ (R07136, EC 1.1.1.37). Catalysed by malate dehydrogenase: SPYCW_0474.

[Modules complete in this genome]
* Cysteine biosynthesis, serine => cysteine (M00021)
